A KEGG organism pathway
Organism: Acetobacter pasteurianus IFO 3283-03 (Prokaryotes > Bacteria > Alphaproteobacteria > Acetobacter)
Derived from the reference map by orthology, which does not show that the pathway is active here.

Reaction sequence 1 (genes listed for only part of it):
1) Malonyl-[acyl-carrier protein] => Malonyl-[acp] methyl ester. Reaction R09543. No gene is listed for this step.
2) Malonyl-[acp] methyl ester => 3-Ketoglutaryl-[acp] methyl ester. Malonyl-[acp] methyl ester + Malonyl-[acyl-carrier protein] <=> 3-Ketoglutaryl-[acp] methyl ester + CO2 + Acyl-carrier protein (R10115, EC 2.3.1.179). Catalysed by 3-oxoacyl-[acyl-carrier-protein] synthase II: APA03_11730.
3) 3-Ketoglutaryl-[acp] methyl ester => 3-Hydroxyglutaryl-[acp] methyl ester. 3-Ketoglutaryl-[acp] methyl ester + NADPH + H+ <=> 3-Hydroxyglutaryl-[acp] methyl ester + NADP+ (R10116, EC 1.1.1.100). Catalysed by 3-oxoacyl-[acyl-carrier protein] reductase: APA03_03300, APA03_05720, APA03_11750, APA03_22030, APA03_41590.
4) 3-Hydroxyglutaryl-[acp] methyl ester => Enoylglutaryl-[acp] methyl ester. 3-Hydroxyglutaryl-[acp] methyl ester <=> Enoylglutaryl-[acp] methyl ester + H2O (R10117, EC 4.2.1.59). Catalysed by 3-hydroxyacyl-[acyl-carrier-protein] dehydratase: fabZ (APA03_06590).
5) Enoylglutaryl-[acp] methyl ester => Glutaryl-[acp] methyl ester. Enoylglutaryl-[acp] methyl ester + NADPH + H+ <=> Glutaryl-[acp] methyl ester + NADP+ (R10118, EC 1.3.1.10). Catalysed by enoyl-[acyl-carrier protein] reductase I: APA03_11520.
6) Glutaryl-[acp] methyl ester => 3-Ketopimeloyl-[acp] methyl ester. Glutaryl-[acp] methyl ester + Malonyl-[acyl-carrier protein] <=> 3-Ketopimeloyl-[acp] methyl ester + CO2 + Acyl-carrier protein (R10119, EC 2.3.1.179). Catalysed by 3-oxoacyl-[acyl-carrier-protein] synthase II: APA03_11730.
7) 3-Ketopimeloyl-[acp] methyl ester => 3-Hydroxypimeloyl-[acp] methyl ester. 3-Ketopimeloyl-[acp] methyl ester + NADPH + H+ <=> 3-Hydroxypimeloyl-[acp] methyl ester + NADP+ (R10120, EC 1.1.1.100). Catalysed by 3-oxoacyl-[acyl-carrier protein] reductase: APA03_03300, APA03_05720, APA03_11750, APA03_22030, APA03_41590.
8) 3-Hydroxypimeloyl-[acp] methyl ester => Enoylpimeloyl-[acp] methyl ester. 3-Hydroxypimeloyl-[acp] methyl ester <=> Enoylpimeloyl-[acp] methyl ester + H2O (R10121, EC 4.2.1.59). Catalysed by 3-hydroxyacyl-[acyl-carrier-protein] dehydratase: fabZ.
9) Enoylpimeloyl-[acp] methyl ester => Pimeloyl-[acyl-carrier protein] methyl ester. Enoylpimeloyl-[acp] methyl ester + NADPH + H+ <=> Pimeloyl-[acyl-carrier protein] methyl ester + NADP+ (R10122, EC 1.3.1.10). Catalysed by enoyl-[acyl-carrier protein] reductase I: APA03_11520.
10) Pimeloyl-[acyl-carrier protein] methyl ester => Pimeloyl-[acyl-carrier protein]. Pimeloyl-[acyl-carrier protein] methyl ester + H2O <=> Pimeloyl-[acyl-carrier protein] + Methanol (R09725, EC 3.1.1.85). Catalysed by pimeloyl-[acyl-carrier protein] methyl ester esterase: APA03_10920.

Reaction sequence 2:
1) Pimeloyl-[acyl-carrier protein] => 8-Amino-7-oxononanoate. Pimeloyl-[acyl-carrier protein] + L-Alanine <=> 8-Amino-7-oxononanoate + Acyl-carrier protein + CO2 (R10124, EC 2.3.1.47). Catalysed by 8-amino-7-oxononanoate synthase: APA03_10910.
2) New starting compound: Pimeloyl-CoA => 8-Amino-7-oxononanoate. Pimeloyl-CoA + L-Alanine <=> 8-Amino-7-oxononanoate + CoA + CO2 (R03210, EC 2.3.1.47). Catalysed by 8-amino-7-oxononanoate synthase: APA03_10910.
3) 8-Amino-7-oxononanoate => 7,8-Diaminononanoate. S-Adenosyl-L-methionine + 8-Amino-7-oxononanoate <=> S-Adenosyl-4-methylthio-2-oxobutanoate + 7,8-Diaminononanoate (R03231, EC 2.6.1.62). Catalysed by adenosylmethionine---8-amino-7-oxononanoate aminotransferase: APA03_10900.
4) 7,8-Diaminononanoate => Dethiobiotin. ATP + 7,8-Diaminononanoate + CO2 <=> ADP + Orthophosphate + Dethiobiotin (R03182, EC 6.3.3.3). Catalysed by dethiobiotin synthetase: APA03_10930.
5) Dethiobiotin => Biotin. Dethiobiotin + Sulfur donor + 2 S-Adenosyl-L-methionine + 2 e- + 2 H+ <=> Biotin + 2 L-Methionine + 2 5'-Deoxyadenosine (R01078, EC 2.8.1.6). Catalysed by biotin synthase: APA03_11590.

Further reactions:
8-Amino-7-(carboxyamino)nonanoate => Dethiobiotin. 8-Amino-7-(carboxyamino)nonanoate + ATP <=> Dethiobiotin + ADP + Orthophosphate (R12934, EC 6.3.3.3). Catalysed by dethiobiotin synthetase: APA03_10930.
Biotin => Biotinyl-5'-AMP. ATP + Biotin <=> Diphosphate + Biotinyl-5'-AMP (R01074, EC 6.3.4.15). Catalysed by BirA family transcriptional regulator, biotin operon repressor / biotin---[acetyl-CoA-carboxylase] ligase: APA03_16300.
Biotinyl-5'-AMP => Holo-[carboxylase]. Biotinyl-5'-AMP + Apo-[carboxylase] <=> AMP + Holo-[carboxylase] (R05145, EC 6.3.4.15). Catalysed by BirA family transcriptional regulator, biotin operon repressor / biotin---[acetyl-CoA-carboxylase] ligase: APA03_16300.

Other genes on the map:
APA03_16060: serine palmitoyltransferase [K00654; EC 2.3.1.50]

Name of this pathway: Biotin metabolism - Acetobacter pasteurianus IFO 3283-03
KEGG pathway apf00780
Class: Metabolism > Metabolism of cofactors and vitamins

Biotin (vitamin H or vitamin B7) is the essential cofactor of biotin-dependent carboxylases, such as pyruvate carboxylase and acetyl-CoA carboxylase. Mammals cannot synthesize biotin, while in bacteria, fungi, and plants it is synthesized from pimelate thioester through different pathways. In E. coli and many organisms, pimelate thioester is derived from malonyl-ACP. The pathway starts with the methylation to malonyl-ACP methyl ester, followed by the fatty acid chain elongation cycle to form pimeloyl-ACP methyl ester, which is then demethylated to form pimeloyl-ACP. Pimeloyl-ACP is converted to biotin through the final four steps in the biotin bicyclic ring assembly, which are conserved among biotin-producing organisms. In B. subtilis, biotin is derived from pimeloyl-ACP formed by oxidative cleavage of long-chain acyl-ACPs. Some bacteria synthesize biotin from pimeloyl-CoA derived from pimelate. Biotin is covalently attached to biotin-dependent carboxylase by biotin protein ligase, also known as holocarboxylase synthase in mammals, to form an active holocarboxylase. After degradation of the biotinylated carboxylase into biocytin, it is further degraded by biotinidase to release free biotin, which is recycled in holocarboxylase synthesis. Biotin is catabolized by beta-oxidation of the valeric acid side chain or oxidation of sulfur in the heterocyclic ring.

Modules complete in this genome:
Biotin biosynthesis, pimeloyl-ACP/CoA => biotin (M00123)
Pimeloyl-ACP biosynthesis, BioC-BioH pathway, malonyl-ACP => pimeloyl-ACP (M00572)
